S1SBMLmodel (Ilchaffurin/Cobrapy_analysis_internship): Boundary conditions - alternative fuels
Organism: Homo sapiens
5 reactions.

1. ETOHt ethanol reversible transport
   Ethanol [external] => Ethanol [cytosol] Closed in the default model.

2. BUTt2r Butyrate transport via proton symport, reversible
   H [external] + Butanoic acid [external] <=> H [cytosol] + Butanoic acid [cytosol]

3. GLYCt glycerol transport via channel
   Glycerol [cytosol] <=> Glycerol [external]

4. r0942 Creatine storage
   Creatine [cytosol] => Creatine [external] Closed in the default model.

5. r0942b MitoCore Phosphocreatine storage
   Phosphocreatine [cytosol] => Phosphocreatine [external] Closed in the default model.